# Cardiolipin Biosynthesis CL(i-12:0/15:0/15:0/18:0) (SMP0311437)

Organism: Mus musculus
Category: Metabolite Pathway / Metabolic

## Summary
Cardiolipin (CL) is an important component of the inner mitochondrial membrane where it constitutes about 20% of the total lipid composition. It is essential for the optimal function of numerous enzymes that are involved in mitochondrial energy metabolism (Wikipedia). Cardiolipin biosynthesis occurs mainly in the mitochondria, but there also exists an alternative synthesis route for CDP-diacylglycerol that takes place in the endoplasmic reticulum. This second route may supplement this pathway. All membrane-localized enzymes are coloured dark green in the image. First, dihydroxyacetone phosphate (or glycerone phosphate) from glycolysis is used by the cytosolic enzyme glycerol-3-phosphate dehydrogenase [NAD(+)] to synthesize sn-glycerol 3-phosphate. Second, the mitochondrial outer membrane enzyme glycerol-3-phosphate acyltransferase esterifies an acyl-group to the sn-1 position of sn-glycerol 3-phosphate to form 1-acyl-sn-glycerol 3-phosphate (lysophosphatidic acid or LPA). Third, the enzyme 1-acyl-sn-glycerol-3-phosphate acyltransferase converts LPA into phosphatidic acid (PA or 1,2-diacyl-sn-glycerol 3-phosphate) by esterifying an acyl-group to the sn-2 position of the glycerol backbone. PA is then transferred to the inner mitochondrial membrane to continue cardiolipin synthesis. Fourth, magnesium-dependent phosphatidate cytidylyltransferase catalyzes the conversion of PA into CDP-diacylglycerol. Fifth, CDP-diacylglycerol--glycerol-3-phosphate 3-phosphatidyltransferase synthesizes phosphatidylglycerophosphate (PGP). Sixth, phosphatidylglycerophosphatase and protein-tyrosine phosphatase dephosphorylates PGP to form phosphatidylglycerol (PG). Last, cardiolipin synthase catalyzes the synthesis of cardiolipin by transferring a phosphatidyl group from a second CDP-diacylglycerol to PG. It requires a divalent metal cation cofactor.

## References
PMID 3027100, PMID 3755721, PMID 3015943, PMID 1721057, PMID 16682971, PMID 16141072